Aminosugar metabolism in Streptococcus pneumoniae SPN034156
Subsystem of AGORA2 Streptococcus pneumoniae SPN034156, a genome-scale metabolic model of Streptococcus pneumoniae SPN034156, version 2.01. It holds 13 reactions and 15 genes.

1. N-Acetylneuraminate lyase, EC 4.1.3.3
   N-acetylneuraminate => N-acetyl-D-mannosamine + Pyruvate  (cytosol)
   Genes: SPN034156_RS03045

2. N-Acetyl-D-Mannosamine Kinase, EC 2.7.1.60
   N-acetyl-D-mannosamine + ATP => N-acetyl-D-mannosamine 6-phosphate(2-) + ADP + H+  (cytosol)
   Genes: SPN034156_RS05480 or SPN034156_RS03040

3. N-acetylmannosamine 6-phosphate epimerase, EC 5.1.3.9
   N-acetyl-D-mannosamine 6-phosphate(2-) <=> N-acetyl-D-glucosamine 6-phosphate(2-)  (cytosol)
   Genes: SPN034156_RS03085

4. N-Acetylglucosamine-6-Phosphate Deacetylase, EC 3.5.1.25
   N-acetyl-D-glucosamine 6-phosphate(2-) + H2O => Acetate + D-Glucosamine 6-phosphate  (cytosol)
   Genes: SPN034156_RS04985

5. Glucosamine-6-Phosphate Deaminase, EC 3.5.99.6
   D-Glucosamine 6-phosphate + H2O => D-Fructose 6-phosphate + Ammonium  (cytosol)
   Genes: SPN034156_RS01750

6. Glutamine-Fructose-6-Phosphate Transaminase, EC 2.6.1.16
   D-Fructose 6-phosphate + L-glutamine => D-Glucosamine 6-phosphate + L-glutamate  (cytosol)
   Genes: 869303.3.1556.peg

7. Hexosaminidase, EC 3.2.1.52
   N,N-diacetylchitobiose + H2O <=> 2 N-acetyl-D-glucosamine  (cytosol)
   Genes: SPN034156_RS06530

8. CMP Sialic Acid Synthase, EC 2.7.7.43
   N-acetylneuraminate + CTP => CMP-N-acetyl-beta-neuraminate(2-) + Diphosphate  (cytosol)
   Genes: SPN034156_RS01935

9. UDP-N-Acetylglucosamine Diphosphorylase, EC 2.7.7.23
   N-Acetyl-D-glucosamine 1-phosphate + H+ + UTP => Diphosphate + UDP-N-acetyl-alpha-D-glucosamine(2-)  (cytosol)
   Genes: 869303.3.2248_5_4.peg

10. UDP-N-acetylglucosamine 2-epimerase, EC 5.1.3.14
   UDP-N-acetyl-alpha-D-glucosamine(2-) <=> UDP-N-acetyl-D-mannosamine  (cytosol)

11. beta-1,4-N-acetylmannosaminyltransferase, EC 2.4.1.187
   UDP-N-acetyl-D-mannosamine + Undecaprenyl diphospho N-acetyl-glucosamine <=> N-Acetyl-beta-D-mannosaminyl-1,4-N-acetyl-D- glucosaminyldiphosphoundecaprenol + H+ + UDP  (cytosol)

12. UDP-N-Acetylglucosamine 4-Epimerase, EC 5.1.3.7
   UDP-N-acetyl-alpha-D-glucosamine(2-) <=> UDP-N-acetyl-D-galactosamine(2-)  (cytosol)
   Genes: SPN034156_RS03855 or SPN034156_RS11225 or SPN034156_RS02685

13. UDP-N-acetylglucosamine 1-carboxyvinyltransferase (EC 2.5.1.7)
   Phosphoenolpyruvate + UDP-N-acetyl-alpha-D-glucosamine(2-) <=> phosphate + UDP-N-acetyl-3-O-(1-carboxyvinyl)-D-glucosamine  (cytosol)
   Genes: SPN034156_RS00390 or SPN034156_RS04455